One subsystem of Hyphomicrobium-nitrativorans (paromita98/RECONSTRUCTION-OF-GENOME-SCALE-METABOLIC-MODEL), a genome-scale metabolic model of Hyphomicrobium nitrativorans: 42 reactions and 7 genes.

1. 2,5-dioxopentanoate:NADP+ 5-oxidoreductase, EC 1.2.1.3, 1.1.1.70
   H2O + NADP + 2,5-Dioxopentanoate <=> 2 H+ + 2-Oxoglutarate + NADPH  (cytosol)
   Genes: NC_022997_1_1481187_1479733 or NC_022997_1_2173854_2172439 or NC_022997_1_2432371_2430950 or NC_022997_1_2652127_2653641

2. Acetaldehyde:NAD+ oxidoreductase, EC 1.2.1.3, 1.1.1.70
   H2O + NAD + Acetaldehyde => 2 H+ + NADH + Acetate  (cytosol)
   Genes: NC_022997_1_1481145_1479736 or NC_022997_1_2173845_2172439 or NC_022997_1_2432371_2430950 or NC_022997_1_2652127_2653641

3. 3-aminopropanal:NAD+ oxidoreductase, EC 1.2.1.3, 1.1.1.70
   2 H+ + NADH + beta-Alanine <=> H2O + NAD + 3-Aminopropanal  (cytosol)
   Genes: NC_022997_1_1481145_1479736 or NC_022997_1_2173845_2172439 or NC_022997_1_2432371_2430950 or NC_022997_1_2652127_2653641

4. D-Glyceraldehyde:NAD+ oxidoreductase, EC 1.2.1.3, 1.1.1.70
   H2O + NAD + D-Glyceraldehyde => 2 H+ + NADH + Glycerate  (cytosol)
   Genes: NC_022997_1_1481145_1479736 or NC_022997_1_2173845_2172439 or NC_022997_1_2432371_2430950 or NC_022997_1_2652127_2653641

5. 4-Aminobutyraldehyde:NAD+ oxidoreductase, EC 1.2.1.3, 1.1.1.70
   H2O + NADP + 4-Aminobutanal => 2 H+ + NADPH + GABA  (cytosol)
   Genes: NC_022997_1_1481145_1479736 or NC_022997_1_2173845_2172439 or NC_022997_1_2432371_2430950 or NC_022997_1_2652127_2653641

6. Tryptamine:oxygen oxidoreductase(deaminating)(flavin-containing), EC 1.4.3.4, 1.4.3.9
   H2O + O2 + Tryptamine => H2O2 + NH3 + Indoleacetaldehyde  (cytosol)

7. Indole-3-acetaldehyde:NAD+ oxidoreductase, EC 1.2.1.3, 1.1.1.70
   H2O + NAD + Indoleacetaldehyde <=> 2 H+ + NADH + Indoleacetate  (cytosol)
   Genes: NC_022997_1_1481145_1479736 or NC_022997_1_2173845_2172439 or NC_022997_1_2432371_2430950 or NC_022997_1_2652127_2653641

8. Tyramine:oxygen oxidoreductase(deaminating)(flavin-containing), EC 1.4.3.4, 1.4.3.9
   H2O + O2 + Tyramine => H2O2 + NH3 + 4-Hydroxyphenylacetaldehyde  (cytosol)

9. 4-Hydroxyphenylacetaldehyde:NAD+ oxidoreductase, EC 1.2.1.5
   H2O + NAD + 4-Hydroxyphenylacetaldehyde <=> 2 H+ + NADH + 4-Hydroxyphenylacetate  (cytosol)
   Genes: NC_022997_1_1481139_1479727 or NC_022997_1_2173845_2172439 or NC_022997_1_2432371_2430950

10. Aminoacetone:oxygen oxidoreductase(deaminating)(flavin-containing), EC 1.4.3.4, 1.4.3.9
   H2O + O2 + Aminoacetone => H2O2 + NH3 + 2-Oxopropanal  (cytosol)

11. 4-[(1R)-2-Amino-1-hydroxyethyl]-1,2-benzenediol:oxygen oxidoreductase(deaminating)(flavin-containing), EC 1.4.3.4, 1.4.3.9
   H2O + O2 + Arterenol => H2O2 + NH3 + 3,4-Dihydroxymandelaldehyde  (cytosol)

12. 3,4-Dihydroxymandelaldehyde:NAD+ oxidoreductase, EC 1.2.1.3, 1.1.1.70
   H2O + NAD + 3,4-Dihydroxymandelaldehyde <=> 2 H+ + NADH + Dihydroxymandelic acid  (cytosol)
   Genes: NC_022997_1_1481145_1479736 or NC_022997_1_2173845_2172439 or NC_022997_1_2432371_2430950 or NC_022997_1_2652127_2653641

13. 4-aminobutanal:NAD+ 1-oxidoreductase, EC 1.2.1.3, 1.1.1.70
   H2O + NAD + 4-Aminobutanal => 2 H+ + NADH + GABA  (cytosol)
   Genes: NC_022997_1_1481145_1479736 or NC_022997_1_2173845_2172439 or NC_022997_1_2432371_2430950 or NC_022997_1_2652127_2653641

14. Phenethylamine:oxygen oxidoreductase (deaminating), EC 1.4.3.4, 1.4.3.9
   H2O + O2 + Phenethylamine => H2O2 + NH3 + alpha-Tolualdehyde  (cytosol)

15. 5-Hydroxytryptamine:oxygen oxidoreductase(deaminating)(flavin-containing), EC 1.4.3.4, 1.4.3.9
   H2O + O2 + Serotonin => H2O2 + NH3 + 5-Hydroxyindoleacetaldehyde  (cytosol)

16. 5-Hydroxyindoleacetaldehyde:NAD+ oxidoreductase, EC 1.2.1.3, 1.1.1.70
   H2O + NAD + 5-Hydroxyindoleacetaldehyde <=> 2 H+ + NADH + 5-Hydroxyindoleacetate  (cytosol)
   Genes: NC_022997_1_1481145_1479736 or NC_022997_1_2173845_2172439 or NC_022997_1_2432371_2430950 or NC_022997_1_2652127_2653641

17. 4-[(1R)-1-Hydroxy-2-(methylamino)ethyl]-1,2-benzenediol:oxygen oxidoreductase(deaminating)(flavin-containing), EC 1.4.3.4, 1.4.3.9
   H2O + O2 + L-Adrenaline => H2O2 + Methanamine + 3,4-Dihydroxymandelaldehyde  (cytosol)

18. 2-Propyn-1-al:NAD+ oxidoreductase, EC 1.2.1.3, 1.1.1.70
   H2O + NAD + 2-Propyn-1-al <=> 2 H+ + NADH + Propynoate  (cytosol)
   Genes: NC_022997_1_1481145_1479736 or NC_022997_1_2173845_2172439 or NC_022997_1_2432371_2430950 or NC_022997_1_2652127_2653641

19. D-Glucuronolactone:NAD+ oxidoreductase, EC 1.2.1.3, 1.1.1.70
   2 H2O + NAD + Glucurone => 3 H+ + NADH + D-Glucarate  (cytosol)
   Genes: NC_022997_1_1481145_1479736 or NC_022997_1_2173845_2172439 or NC_022997_1_2432371_2430950 or NC_022997_1_2652127_2653641

20. 4-Trimethylammoniobutanal:NAD+ 1-oxidoreductase, EC 1.2.1.3, 1.1.1.70
   H2O + NAD + 4-Trimethylammoniobutanal <=> 2 H+ + NADH + gamma-butyrobetaine  (cytosol)
   Genes: NC_022997_1_1481139_1479727 or NC_022997_1_2173845_2172439 or NC_022997_1_2432371_2430950 or NC_022997_1_2652127_2653641

21. (S)-Methylmalonate semialdehyde:NAD+ oxidoreductase, EC 1.2.1.3, 1.1.1.70
   H2O + NAD + 3-Oxo-2-methylpropanoate <=> 2 H+ + NADH + Methylmalonate  (cytosol)
   Genes: NC_022997_1_1481145_1479736 or NC_022997_1_2173845_2172439 or NC_022997_1_2432371_2430950 or NC_022997_1_2652127_2653641

22. N-Acetylputrescine:oxygen oxidoreductase(deaminating)(flavin-containing), EC 1.4.3.4, 1.4.3.9
   H2O + O2 + N-Acetylputrescine => H2O2 + NH3 + N4-Acetylaminobutanal  (cytosol)

23. N4-Acetylaminobutanal:NAD+ oxidoreductase, EC 1.2.1.3, 1.1.1.70
   H2O + NAD + N4-Acetylaminobutanal <=> 2 H+ + NADH + 4-Acetamidobutanoate  (cytosol)
   Genes: NC_022997_1_1481145_1479736 or NC_022997_1_2173845_2172439 or NC_022997_1_2432371_2430950 or NC_022997_1_2652127_2653641

24. Imidazole acetaldehyde:NAD+ oxidoreductase, EC 1.2.1.3, 1.1.1.70
   H2O + NAD + Imidazole acetaldehyde <=> 2 H+ + NADH + 4-Imidazoleacetate  (cytosol)
   Genes: NC_022997_1_1481145_1479736 or NC_022997_1_2173845_2172439 or NC_022997_1_2432371_2430950 or NC_022997_1_2652127_2653641

25. 4-(2-Aminoethyl)-1,2-benzenediol:oxygen oxidoreductase(deaminating)(flavin-containing), EC 1.4.3.4, 1.4.3.9
   H2O + O2 + Dopamine => H2O2 + NH3 + Protocatechuatealdehyde  (cytosol)

26. 3,4-Dihydroxyphenylacetaldehyde:NAD+ oxidoreductase, EC 1.2.1.3, 1.1.1.70
   H2O + NAD + Protocatechuatealdehyde <=> 2 H+ + NADH + Homoprotocatechuate  (cytosol)
   Genes: NC_022997_1_1481139_1479727 or NC_022997_1_2173845_2172439 or NC_022997_1_2432371_2430950 or NC_022997_1_2652127_2653641

27. 3alpha,7alpha-Dihydroxy-5beta-cholestan-26-al:NAD+ oxidoreductase, EC 1.2.1.3, 1.1.1.70
   H2O + NAD + 3alpha,7alpha-Dihydroxy-5beta-cholestan-26-al <=> 2 H+ + NADH + 3alpha,7alpha-Dihydroxy-5beta-cholestanate  (cytosol)
   Genes: NC_022997_1_1481145_1479736 or NC_022997_1_2173845_2172439 or NC_022997_1_2432371_2430950 or NC_022997_1_2652127_2653641

28. N-Methylhistamine:oxygen oxidoreductase (deaminating) (copper-containing), EC 1.4.3.4, 1.4.3.9
   H2O + O2 + 3-Methylhistamine => H2O2 + NH3 + Methylimidazoleacetaldehyde  (cytosol)

29. 3-Methoxytyramine:oxygen oxidoreductase (deaminating) (copper-containing), EC 1.4.3.4, 1.4.3.9
   H2O + O2 + 3-Methoxytyramine => H2O2 + NH3 + 3-Methoxy-4-hydroxyphenylacetaldehyde  (cytosol)

30. L-Normetanephrine:oxygen oxidoreductase (deaminating) (copper-containing), EC 1.4.3.4, 1.4.3.9
   H2O + O2 + L-Normetanephrine => H2O2 + NH3 + 3-Methoxy-4-hydroxyphenylglycolaldehyde  (cytosol)

31. 3-Methoxy-4-hydroxyphenylglycolaldehyde:NAD+ oxidoreductase, EC 1.2.1.3, 1.1.1.70
   H2O + NAD + 3-Methoxy-4-hydroxyphenylglycolaldehyde <=> 2 H+ + NADH + Vanillylmandelic acid  (cytosol)
   Genes: NC_022997_1_1481145_1479736 or NC_022997_1_2173845_2172439 or NC_022997_1_2432371_2430950 or NC_022997_1_2652127_2653641

32. L-Metanephrine:oxygen oxidoreductase (deaminating) (flavin-containing), EC 1.4.3.4, 1.4.3.9
   H2O + O2 + L-Metanephrine => H2O2 + Methanamine + 3-Methoxy-4-hydroxyphenylglycolaldehyde  (cytosol)

33. 3-Hydroxykynurenamine:oxygen oxidoreductase(deaminating)(flavin-containing), EC 1.4.3.4, 1.4.3.9
   O2 + 3-Hydroxykynurenamine => H2O2 + NH3 + Quinoline-4,8-diol  (cytosol)

34. 5-Hydroxykynurenamine:oxygen oxidoreductase(deaminating)(flavin-containing), EC 1.4.3.4, 1.4.3.9
   O2 + 5-Hydroxykynurenamine => H2O2 + NH3 + Quinoline-4,6-diol  (cytosol)

35. Chloroacetaldehyde:NAD+ oxidoreductase, EC 1.2.1.3, 1.1.1.70
   H2O + NAD + 2-Chloroethanal <=> 2 H+ + NADH + Chloroacetic acid  (cytosol)
   Genes: NC_022997_1_1481145_1479736 or NC_022997_1_2173845_2172439 or NC_022997_1_2432371_2430950 or NC_022997_1_2652127_2653641

36. Aldehyde:NAD+ oxidoreductase, EC 1.2.1.3, 1.1.1.70
   H2O + NAD + Perillaldehyde <=> 2 H+ + NADH + Perillic acid  (cytosol)
   Genes: NC_022997_1_1481145_1479736 or NC_022997_1_2173845_2172439 or NC_022997_1_2432371_2430950 or NC_022997_1_2652127_2653641

37. 1-octanal dehydrogenase (NAD+), EC 1.2.1.3, 1.1.1.70
   H2O + NAD + octanal <=> 2 H+ + NADH + octanoate  (cytosol)
   Genes: NC_022997_1_1481145_1479736 or NC_022997_1_2173845_2172439 or NC_022997_1_2432371_2430950 or NC_022997_1_2652127_2653641

38. fatty aldehyde dehydrogenase, EC 1.2.1.3, 1.1.1.70
   H2O + NAD + 1-Octanal <=> 2 H+ + NADH + octanoate  (cytosol)
   Genes: NC_022997_1_1481145_1479736 or NC_022997_1_2173845_2172439 or NC_022997_1_2432371_2430950 or NC_022997_1_2652127_2653641

39. didemethylcitalopram:oxygen oxidoreductase(deaminating)(flavin-containing), EC 1.4.3.4, 1.4.3.9
   H2O + O2 + Didemethylcitalopram => H2O2 + NH3 + Citalopram aldehyde  (cytosol)

40. Citalopram:oxygen oxidoreductase(deaminating)(flavin-containing), EC 1.4.3.4, 1.4.3.9
   H2O + O2 + Citalopram => H2O2 + Citalopram aldehyde + (CH3)2NH  (cytosol)

41. Demethylcitalopram:oxygen oxidoreductase(deaminating)(flavin-containing), EC 1.4.3.4, 1.4.3.9
   H2O + O2 + Demethylcitalopram => H2O2 + Methanamine + Citalopram aldehyde  (cytosol)

42. 3-Butyn-1-al:NAD+ oxidoreductase, EC 1.2.1.3, 1.1.1.70
   H2O + NAD + 3-Butyn-1-al <=> 2 H+ + NADH + 3-Butynoate  (cytosol)
   Genes: NC_022997_1_1481145_1479736 or NC_022997_1_2173845_2172439 or NC_022997_1_2432371_2430950 or NC_022997_1_2652127_2653641

Subsystem: aromatic biogenic amine degradation (bacteria)